Cholesterol metabolism in Escherichia coli MP021017 5
Subsystem of AGORA2 Escherichia coli MP021017 5, a genome-scale metabolic model of Escherichia coli MP021017 5, version 2.01. It holds 5 reactions and 4 genes.

- Dimethylallyl diphosphate + Isopentenyl diphosphate => Geranyl diphosphate + Diphosphate in the cytosol. Dimethylallyltranstransferase (EC 2.5.1.1), encoded by unknown genes and ECMP0210175_RS18045 and ECMP0210175_RS01770.
- Geranyl diphosphate + Isopentenyl diphosphate => Farnesyl diphosphate + Diphosphate in the cytosol. Geranyltranstransferase (EC 2.5.1.10), encoded by unknown genes and ECMP0210175_RS18045 and ECMP0210175_RS01770) or ECMP0210175_RS01770.
- Farnesyl diphosphate + Isopentenyl diphosphate => 2-trans,6-trans,10-trans-geranylgeranyl diphosphate(3-) + Diphosphate in the cytosol. Farnesyltranstransferase (EC 2.5.1.29), encoded by ECMP0210175_RS18045.
- Farnesyl diphosphate + Isopentenyl diphosphate => Diphosphate + trans,trans,cis-Geranylgeranyl diphosphate in the cytosol. Farnesyltranstransferase (Trans, Trans, Cis-Geranylgeranyl Diphosphate-Generating) (EC 2.5.1.-), encoded by ECMP0210175_RS01080.
- H+ + NADH + O2 + squalene => (S)-2,3-epoxysqualene + H2O + NAD+ in the cytosol. Squalene epoxidase (nad[c]), encoded by WP_001688120.1.

Genes: ECMP0210175_RS18045, ECMP0210175_RS01770, ECMP0210175_RS01080, WP_001688120.1